A KEGG organism pathway
Organism: Komagataeibacter rhaeticus (Prokaryotes > Bacteria > Alphaproteobacteria > Komagataeibacter)
Derived from the reference map by orthology, which does not show that the pathway is active here.

Reaction sequence 1
1) D-Fructose 6-phosphate => D-Glucosamine 6-phosphate. L-Glutamine + D-Fructose 6-phosphate <=> L-Glutamate + D-Glucosamine 6-phosphate (R00768, EC 2.6.1.16). Catalysed by glutamine---fructose-6-phosphate transaminase (isomerizing): glmS (GWK63_05130).
2) D-Glucosamine 6-phosphate => alpha-D-Glucosamine 1-phosphate. alpha-D-Glucosamine 1-phosphate <=> D-Glucosamine 6-phosphate (R02060, EC 5.4.2.10). Catalysed by phosphoglucosamine mutase: GWK63_12685.
3) alpha-D-Glucosamine 1-phosphate => N-Acetyl-alpha-D-glucosamine 1-phosphate. Acetyl-CoA + alpha-D-Glucosamine 1-phosphate <=> CoA + N-Acetyl-alpha-D-glucosamine 1-phosphate (R05332, EC 2.3.1.157). Catalysed by bifunctional UDP-N-acetylglucosamine pyrophosphorylase / glucosamine-1-phosphate N-acetyltransferase: glmU (GWK63_05125).
4) N-Acetyl-alpha-D-glucosamine 1-phosphate => UDP-N-acetyl-alpha-D-glucosamine. UTP + N-Acetyl-alpha-D-glucosamine 1-phosphate <=> Diphosphate + UDP-N-acetyl-alpha-D-glucosamine (R00416, EC 2.7.7.23). Catalysed by bifunctional UDP-N-acetylglucosamine pyrophosphorylase / glucosamine-1-phosphate N-acetyltransferase: glmU.
5) UDP-N-acetyl-alpha-D-glucosamine => UDP-N-acetyl-3-(1-carboxyvinyl)-D-glucosamine. Phosphoenolpyruvate + UDP-N-acetyl-alpha-D-glucosamine <=> UDP-N-acetyl-3-(1-carboxyvinyl)-D-glucosamine + Orthophosphate (R00660, EC 2.5.1.7). Catalysed by UDP-N-acetylglucosamine 1-carboxyvinyltransferase: murA (GWK63_12360).
6) UDP-N-acetyl-3-(1-carboxyvinyl)-D-glucosamine => UDP-N-acetylmuramate. UDP-N-acetylmuramate + NAD+ <=> UDP-N-acetyl-3-(1-carboxyvinyl)-D-glucosamine + NADH + H+ (R03191, EC 1.3.1.98). Catalysed by UDP-N-acetylmuramate dehydrogenase: murB (GWK63_09960). Alternatively: UDP-N-acetylmuramate + NADP+ <=> UDP-N-acetyl-3-(1-carboxyvinyl)-D-glucosamine + NADPH + H+ (R03192, EC 1.3.1.98). Catalysed by UDP-N-acetylmuramate dehydrogenase: murB.

Reaction sequence 2
1) D-Glucose 1-phosphate => dTDP-glucose. dTTP + D-Glucose 1-phosphate <=> Diphosphate + dTDP-glucose (R02328, EC 2.7.7.24). Catalysed by glucose-1-phosphate thymidylyltransferase: rfbA (GWK63_04965).
2) dTDP-glucose => dTDP-4-oxo-6-deoxy-D-glucose. dTDP-glucose <=> dTDP-4-oxo-6-deoxy-D-glucose + H2O (R06513, EC 4.2.1.46). Catalysed by dTDP-glucose 4,6-dehydratase: rfbB (GWK63_00230), rfbB (GWK63_04960).
3) dTDP-4-oxo-6-deoxy-D-glucose <=> dTDP-4-dehydro-beta-L-rhamnose (R06514, EC 5.1.3.13). Catalysed by dTDP-4-dehydrorhamnose 3,5-epimerase: rfbC (GWK63_04870), GWK63_14630.
4) dTDP-4-dehydro-beta-L-rhamnose => dTDP-L-rhamnose. dTDP-L-rhamnose + NADP+ <=> dTDP-4-dehydro-beta-L-rhamnose + NADPH + H+ (R02777, EC 1.1.1.133). Catalysed by dTDP-4-dehydrorhamnose reductase: rfbD (GWK63_04865), rfbD (GWK63_14635).

Reaction sequence 3
1) alpha-D-Glucose => alpha-D-Glucose 6-phosphate. ATP + alpha-D-Glucose <=> ADP + alpha-D-Glucose 6-phosphate (R01786, EC 2.7.1.2). Catalysed by glucokinase: glk (GWK63_04340).
2) alpha-D-Glucose 6-phosphate => D-Glucose 1-phosphate. D-Glucose 1-phosphate <=> alpha-D-Glucose 6-phosphate (R00959, EC 5.4.2.2). Catalysed by phosphoglucomutase: GWK63_08290.
3) D-Glucose 1-phosphate => UDP-glucose. UTP + D-Glucose 1-phosphate <=> Diphosphate + UDP-glucose (R00289, EC 2.7.7.9). Catalysed by UTP--glucose-1-phosphate uridylyltransferase: galU (GWK63_08470).

Reaction sequence 4
1) D-Fructose 6-phosphate <=> D-Mannose 6-phosphate. D-Mannose 6-phosphate <=> D-Fructose 6-phosphate (R00772, EC 5.3.1.8). Catalysed by mannose-1-phosphate guanylyltransferase / mannose-6-phosphate isomerase: GWK63_02500, GWK63_04915.
2) D-Mannose 6-phosphate <=> D-Mannose 1-phosphate (R01818, EC 5.4.2.8). Catalysed by phosphomannomutase: GWK63_06850, GWK63_08475.
3) D-Mannose 1-phosphate => GDP-mannose. GTP + D-Mannose 1-phosphate <=> Diphosphate + GDP-mannose (R00885, EC 2.7.7.13). Catalysed by mannose-1-phosphate guanylyltransferase / mannose-6-phosphate isomerase: GWK63_02500, GWK63_04915.

Reaction sequence 5
1) UDP-glucose => UDP-glucuronate. UDP-glucose + H2O + 2 NAD+ <=> UDP-glucuronate + 2 NADH + 2 H+ (R00286, EC 1.1.1.22). Catalysed by UDPglucose 6-dehydrogenase: GWK63_04910.
2) UDP-glucuronate <=> UDP-D-galacturonate (R01385, EC 5.1.3.6). Catalysed by UDP-glucuronate 4-epimerase: GWK63_11825.

Reaction sequence 6 (genes listed for only part of it)
1) D-Ribulose 5-phosphate => D-Arabinose 5-phosphate. D-Arabinose 5-phosphate <=> D-Ribulose 5-phosphate (R01530, EC 5.3.1.13). Catalysed by arabinose-5-phosphate isomerase: GWK63_03680.
2) D-Arabinose 5-phosphate => 3-Deoxy-D-manno-octulosonate 8-phosphate. 3-Deoxy-D-manno-octulosonate 8-phosphate + Orthophosphate <=> Phosphoenolpyruvate + D-Arabinose 5-phosphate + H2O (R03254, EC 2.5.1.55). Catalysed by 2-dehydro-3-deoxyphosphooctonate aldolase (KDO 8-P synthase): kdsA (GWK63_09585).
3) 3-Deoxy-D-manno-octulosonate 8-phosphate => 3-Deoxy-D-manno-octulosonate. Reaction R03350. No gene is listed for this step.
4) 3-Deoxy-D-manno-octulosonate => CMP-3-deoxy-D-manno-octulosonate. CTP + 3-Deoxy-D-manno-octulosonate <=> Diphosphate + CMP-3-deoxy-D-manno-octulosonate (R03351, EC 2.7.7.38). Catalysed by 3-deoxy-manno-octulosonate cytidylyltransferase (CMP-KDO synthetase): GWK63_08370.

Reaction sequence 7 (genes listed for only part of it)
1) Sedoheptulose 7-phosphate => D-glycero-beta-D-manno-Heptose 7-phosphate. Reaction R05645. No gene is listed for this step.
2) D-glycero-beta-D-manno-Heptose 7-phosphate => D-glycero-beta-D-manno-Heptose 1,7-bisphosphate. ATP + D-glycero-beta-D-manno-Heptose 7-phosphate <=> ADP + D-glycero-beta-D-manno-Heptose 1,7-bisphosphate (R05646, EC 2.7.1.167). Catalysed by D-beta-D-heptose 7-phosphate kinase / D-beta-D-heptose 1-phosphate adenosyltransferase: rfaE1 (GWK63_00130).
3) D-glycero-beta-D-manno-Heptose 1,7-bisphosphate => D-glycero-beta-D-manno-Heptose 1-phosphate. Reaction R05647. No gene is listed for this step.
4) D-glycero-beta-D-manno-Heptose 1-phosphate => ADP-D-glycero-beta-D-manno-heptose. ATP + D-glycero-beta-D-manno-Heptose 1-phosphate <=> Diphosphate + ADP-D-glycero-beta-D-manno-heptose (R05644, EC 2.7.7.70). Catalysed by D-beta-D-heptose 7-phosphate kinase / D-beta-D-heptose 1-phosphate adenosyltransferase: rfaE1.
5) ADP-D-glycero-beta-D-manno-heptose <=> ADP-L-glycero-beta-D-manno-heptose (R05176, EC 5.1.3.20). Catalysed by ADP-L-glycero-D-manno-heptose 6-epimerase: rfaD (GWK63_01775).

Reaction sequence 8 (genes listed for only part of it)
1) 1,6-Anhydro-N-acetyl-beta-muramate => N-Acetylmuramic acid 6-phosphate. ATP + 1,6-Anhydro-N-acetyl-beta-muramate + H2O <=> ADP + N-Acetylmuramic acid 6-phosphate (R12755, EC 2.7.1.170). Catalysed by anhydro-N-acetylmuramic acid kinase: GWK63_06755.
2) N-Acetylmuramic acid 6-phosphate => N-Acetylmuramate. Reaction R11785. No gene is listed for this step.
3) N-Acetylmuramate => N-Acetylmuramic acid alpha-1-phosphate. Reaction R11024. No gene is listed for this step.
4) N-Acetylmuramic acid alpha-1-phosphate => UDP-N-acetylmuramate. N-Acetylmuramic acid alpha-1-phosphate + UTP <=> UDP-N-acetylmuramate + Diphosphate (R11025, EC 2.7.7.99). Catalysed by N-acetyl-alpha-D-muramate 1-phosphate uridylyltransferase: GWK63_13085.

Further reactions
- UDP-2-acetamido-2-deoxy-alpha-D-ribo-hex-3-uluronate => UDP-2-acetamido-3-amino-2,3-dideoxy-alpha-D-glucuronate. UDP-2-acetamido-2-deoxy-alpha-D-ribo-hex-3-uluronate + L-Glutamate <=> UDP-2-acetamido-3-amino-2,3-dideoxy-alpha-D-glucuronate + 2-Oxoglutarate (R10141, EC 2.6.1.98). Catalysed by UDP-2-acetamido-2-deoxy-ribo-hexuluronate aminotransferase: GWK63_04025.
- alpha-D-Glucose 6-phosphate <=> D-Fructose 6-phosphate (R13199, EC 5.3.1.9). Catalysed by transaldolase / glucose-6-phosphate isomerase: GWK63_01300.
- D-Fructose => D-Fructose 6-phosphate. ATP + D-Fructose <=> ADP + D-Fructose 6-phosphate (R00760, EC 2.7.1.4). Catalysed by fructokinase: GWK63_08965.

The pathway described above: Biosynthesis of nucleotide sugars - Komagataeibacter rhaeticus
KEGG pathway kre01250
Class: Pathway map

Modules complete in this genome
- UDP-Glc biosynthesis, Glc => UDP-Glc (M00549)
- dTDP-L-Rha biosynthesis, Glc-1P => dTDP-L-Rha (M00793)
- UDP-GlcNAc biosynthesis, prokaryotes, Fru-6P => UDP-GlcNAc (M00909)
- UDP-MurNAc biosynthesis, Fru-6P => UDP-MurNAc (M00995)
- UDP-GlcA/GalA biosynthesis, UDP-Glc => UDP-GlcA => UDP-GalA (M00999)
- GDP-Man biosynthesis, Fru-6P => GDP-Man (M01000)
